One subsystem of humanGEM (SysBioChalmers/EnzymeConstrained_humanModels), a genome-scale metabolic model of Homo sapiens: 10 reactions and 11 genes.

reaction | equation | compartment | EC | gene rule | PMID
HMR_3861 | 3-sulfinoalanine + AKG + H+ => 3-sulfinylpyruvic acid + glutamate | cytosol | 2.6.1.1 | GOT1 | -
HMR_3851 | 3-sulfinylpyruvic acid + H2O => H+ + pyruvate + sulfite | cytosol | - | - | -
HMR_3866 | 3-sulfinylpyruvic acid + H2O => H+ + pyruvate + sulfite | mitochondria | - | - | -
Histamine N-Methyltransferase | SAM + THF => 5-methyl-THF + SAH | cytosol | 2.1.1.8 | HNMT | -
HMR_4187 | H2O + PAPS => adenylyl sulfate + Pi | cytosol | 3.1.3.7 | BPNT2 or BPNT1 | 10224133
HMR_4188 | PAPS <=> activated sulphur + PAP | cytosol | - | - | -
HMR_4084 | H2O + PAP => AMP + Pi | cytosol | 3.1.3.7 | BPNT2 or BPNT1 | 10224133
S-Adenosyl-L-Methionine:Sarcosine N-Methyltransferase | dimethylglycine + H+ + SAH => SAM + sarcosine | cytosol | 1.5.8.4 | SARDH or DMGDH | -
HMR_4840 | H2O + H2S2O3 => 2 H+ + H2S + sulfate | cytosol | 1.1.1.50 | AKR1C4 | -
HMR_4842 | H+ + SAM => activated methyl group + SAH | cytosol | 1.2.1.5 | ALDH3B1 or ALDH3A1 or ALDH3B2 or ALDH1A3 | -

Genes: GOT1, HNMT, BPNT2, BPNT1, SARDH, DMGDH, AKR1C4, ALDH3B1, ALDH3A1, ALDH3B2, ALDH1A3

Subsystem: Sulfur metabolism